Galactose metabolism in an organism or community that the file does not name
Subsystem of SRR9219936.asm1 (Gibbons-Lab/2021_microbiome_course_data), a genome-scale metabolic model of an organism or community that the file does not name. It holds 5 reactions and 4 genes.
The model file names no subsystems; reactions are grouped by the subsystem or pathway that their identifiers have in BiGG, VMH, KEGG or MetaCyc, so a group may be only a fragment of its pathway.

reaction | equation | compartment | EC | gene rule | PMID
GAL6PI: Galactose-6-phosphate isomerase | D-Galactose 6-phosphate <=> D-Tagatose 6-phosphate | cytosol | - | k141_1637_86 | -
CT6PT | CTP + D-Tagatose 6-phosphate => CDP + H+ + D-Tagatose 1,6-biphosphate | cytosol | - | k141_6_65 | -
IT6PT | ITP + D-Tagatose 6-phosphate => H+ + IDP + D-Tagatose 1,6-biphosphate | cytosol | - | k141_232_54 | -
UT6PT | D-Tagatose 6-phosphate + UTP => H+ + D-Tagatose 1,6-biphosphate + UDP | cytosol | - | k141_6_65 | -
GALT: Galactose 1 phosphate uridylyltransferase | Alpha-D-Galactose 1-phosphate + H+ + UTP <=> Diphosphate + UDPgalactose | cytosol | 2.7.7.10, 2.7.7.64 | k141_168_17 | -